One subsystem of blankName (saracardoso/Metabolic_Models), a genome-scale metabolic model of Homo sapiens: 40 reactions and 25 genes.

reaction | equation | compartment | EC | gene rule | PMID
MAR00859 | LacCer pool + UDP-N-acetylglucosamine => H+ + lc3Cer + UDP | cytosol | 2.4.1.206 | B3GNT5 | -
MAR00860 | lc3Cer + UDP-galactose => H+ + lc4Cer + UDP | cytosol | 2.4.1.86 | B3GALT2 or B3GALT1 or B3GALT5 | -
MAR00864 | GDP-L-fucose + lc4Cer => GDP + H+ + IV2Fuc-Lc4Cer | cytosol | 2.4.1.69 | FUT1 or FUT2 | - Closed in the default model.
MAR00867 | IV2Fuc-Lc4Cer + UDP-N-acetyl-D-galactosamine => H+ + type I A glycolipid + UDP | cytosol | 2.4.1.40 | ABO | - Closed in the default model.
MAR00870 | GDP-L-fucose + type I A glycolipid => fucacgalfucgalacglcgalgluside heparan sulfate + GDP + H+ | cytosol | 2.4.1.65 | FUT5 or FUT6 or FUT3 | - Closed in the default model.
MAR00868 | IV2Fuc-Lc4Cer + UDP-galactose => H+ + type I B glycolipid + UDP | cytosol | 2.4.1.37 | ABO | - Closed in the default model.
MAR00873 | G00040 + GDP + H+ <=> GDP-L-fucose + type I B glycolipid | cytosol | 2.4.1.65 | FUT5 or FUT6 or FUT3 | -
MAR00866 | G00038 + GDP-L-fucose => GDP + H+ + type I B glycolipid | cytosol | 2.4.1.69 | FUT1 or FUT2 | -
MAR00878 | GDP-L-fucose + sialyl-3-paragloboside => GDP + H+ + IV3NeuAc,III3Fuc-nLc4Cer | cytosol | 2.4.1.152, 2.4.1.- | FUT9 or FUT7 or FUT4 | -
MAR00883 | GDP-L-fucose + paragloboside => GDP + H+ + IV2Fuc-nLc4Cer | cytosol | 2.4.1.69 | FUT1 or FUT2 | - Closed in the default model.
MAR00884 | IV2Fuc-nLc4Cer + UDP-N-acetyl-D-galactosamine => H+ + type II A antigen + UDP | cytosol | 2.4.1.40 | ABO | - Closed in the default model.
MAR00885 | type II A antigen + UDP-galactose => G00057 + H+ + UDP | cytosol | 2.4.1.- | - | - Closed in the default model.
MAR00886 | G00057 + GDP-L-fucose => GDP + H+ + type III H glycolipid | cytosol | 2.4.1.69 | FUT1 or FUT2 | - Closed in the default model.
MAR00887 | type III H glycolipid + UDP-N-acetyl-D-galactosamine => H+ + type III A glycolipid + UDP | cytosol | 2.4.1.40 | ABO | - Closed in the default model.
MAR00893 | GDP-L-fucose + nLc8Cer => G00084 + GDP + H+ | cytosol | 2.4.1.152, 2.4.1.65, 2.4.1.- | FUT5 or FUT6 or FUT3 or FUT9 or FUT4 | - Closed in the default model.
MAR00894 | G00084 + GDP-L-fucose => G00085 + GDP + H+ | cytosol | 2.4.1.152, 2.4.1.65, 2.4.1.- | FUT5 or FUT6 or FUT3 or FUT9 or FUT4 | - Closed in the default model.
MAR00895 | G00085 + GDP-L-fucose => G00086 + GDP + H+ | cytosol | 2.4.1.152, 2.4.1.65, 2.4.1.- | FUT5 or FUT6 or FUT3 or FUT9 or FUT4 | - Closed in the default model.
MAR00898 | GDP-L-fucose + nLc6Cer => GDP + H+ + VI2Fuc-nLc6 | cytosol | 2.4.1.69 | FUT1 or FUT2 | - Closed in the default model.
MAR00899 | GDP-L-fucose + VI2Fuc-nLc6 => G00081 + GDP + H+ | cytosol | 2.4.1.152, 2.4.1.65, 2.4.1.- | FUT5 or FUT6 or FUT3 or FUT9 or FUT4 | - Closed in the default model.
MAR00900 | G00081 + GDP-L-fucose => G00082 + GDP + H+ | cytosol | 2.4.1.152, 2.4.1.65, 2.4.1.- | FUT5 or FUT6 or FUT3 or FUT9 or FUT4 | - Closed in the default model.
MAR00901 | UDP-galactose + VI2Fuc-nLc6 => G00083 + H+ + UDP | cytosol | 2.4.1.37 | ABO | - Closed in the default model.
MAR00902 | UDP-N-acetyl-D-galactosamine + VI2Fuc-nLc6 => G00072 + H+ + UDP | cytosol | 2.4.1.40 | ABO | - Closed in the default model.
MAR00903 | G00072 + UDP-galactose => G00073 + H+ + UDP | cytosol | 2.4.1.- | - | - Closed in the default model.
MAR00904 | G00073 + GDP-L-fucose => G00074 + GDP + H+ | cytosol | 2.4.1.69 | FUT1 or FUT2 | - Closed in the default model.
MAR00905 | G00074 + UDP-N-acetyl-D-galactosamine => H+ + type IIIAb + UDP | cytosol | 2.4.1.40 | ABO | - Closed in the default model.
MAR00908 | GDP-L-fucose + iso-nLc8Cer => GDP + H+ + monofucosyllactoisooctaosylceramide | cytosol | 2.4.1.69 | FUT1 or FUT2 | -
MAR00909 | GDP-L-fucose + monofucosyllactoisooctaosylceramide => G00079 + GDP + H+ | cytosol | 2.4.1.69 | FUT1 or FUT2 | -
MAR00911 | GDP-L-fucose + nLc6Cer => GDP + H+ + III3Fuc-nLc6Cer | cytosol | 2.4.1.152, 2.4.1.65, 2.4.1.- | FUT5 or FUT6 or FUT3 or FUT9 or FUT4 | - Closed in the default model.
MAR00865 | lc4Cer + UDP-galactose => G00038 + H+ + UDP | cytosol | 2.4.1.87 | GBGT1 | -
MAR00875 | lc3Cer + UDP-galactose => H+ + paragloboside + UDP | cytosol | 2.4.1.- | B4GALT1 or B4GALT2 or B4GALT4 or B4GALT3 | -
MAR00876 | CMP-N-acetylneuraminate + paragloboside => CMP + H+ + sialyl-3-paragloboside | cytosol | 2.4.99.10 | ST3GAL6 | -
MAR00877 | CMP-N-acetylneuraminate + sialyl-3-paragloboside => 3,8-LD1 + CMP + H+ | cytosol | 2.4.99.8 | ST8SIA1 | -
MAR00889 | paragloboside + UDP-N-acetylglucosamine => H+ + nLc5Cer + UDP | cytosol | 2.4.1.149, 2.4.1.- | B3GNT2 or B4GAT1 or B3GNT4 or B3GNT3 | -
MAR00890 | nLc5Cer + UDP-galactose => H+ + nLc6Cer + UDP | cytosol | 2.4.1.- | B4GALT1 or B4GALT2 or B4GALT4 or B4GALT3 | -
MAR00891 | nLc6Cer + UDP-N-acetylglucosamine => H+ + nLc7Cer + UDP | cytosol | 2.4.1.149, 2.4.1.- | B3GNT2 or B4GAT1 or B3GNT4 or B3GNT3 | - Closed in the default model.
MAR00892 | nLc7Cer + UDP-galactose => H+ + nLc8Cer + UDP | cytosol | 2.4.1.- | B3GNT3 | - Closed in the default model.
MAR00906 | nLc6Cer + UDP-N-acetylglucosamine => G00077 + H+ + UDP | cytosol | 2.4.1.150 | GCNT2 | -
MAR00907 | G00077 + UDP-galactose => H+ + iso-nLc8Cer + UDP | cytosol | 2.4.1.- | - | -
MAR00910 | CMP-N-acetylneuraminate + nLc6Cer => CMP + H+ + VI3NeuAc-nLc6Cer | cytosol | 2.4.99.10 | ST3GAL6 | - Closed in the default model.
MAR00912 | sphingosine + UDP-galactose <=> H+ + psychosine + UDP | cytosol | 2.4.1.23 | - | -

Subsystem: Glycosphingolipid biosynthesis-lacto and neolacto series